Caccovivens_sp930979925_corn_gapFilled_adapted (ParkinsonLab/Chicken_microbiome): L-methionine degradation II
Organism: an organism or community that the file does not name
4 reactions and 1 gene.
The model file names no subsystems; reactions are grouped by the subsystem or pathway that their identifiers have in BiGG, VMH, KEGG or MetaCyc, so a group may be only a fragment of its pathway.

- H2O + L-Methionine → MTTL + NH3 + 2-Oxobutyrate in the cytosol. L-methionine methanethiol-lyase (deaminating;2-oxobutanoate-forming) (EC 4.4.1.11), encoded by k141_56_1539_274. KEGG R00654; MetaNetX MNXR101474.
- H2O + Selenomethionine ⇌ NH3 + 2-Oxobutyrate + Methaneselenol in the cytosol. Selenomethionine methanethiol-lyase (deaminating) (EC 4.4.1.11), encoded by k141_56_1539_274. KEGG R04770; MetaNetX MNXR109104.
- L-Methionine ⇌ MTTL + 2-Aminobut-2-enoate in the cytosol. L-methionine methanethiol-lyase (EC 4.4.1.11), encoded by k141_56_1539_274. KEGG R08635; MetaNetX MNXR112155.
- H2O + 2-Aminobut-2-enoate → NH3 + 2-Oxobutyrate in the cytosol. 2-Aminobut-2-enoate aminohydrolase (spontaneous) (EC 4.4.1.11), encoded by k141_56_1539_274. KEGG R08637; MetaNetX MNXR112157.